L-valine degradation III (oxidative Stickland reaction) in an organism or community that the file does not name
Subsystem of 382_genome (pavan-kumar-s/community_modelling), a genome-scale metabolic model of an organism or community that the file does not name. It holds 3 reactions and 1 gene.

1. L-Leucine:2-oxoglutarate aminotransferase, EC 2.6.1.42
   2-Oxoglutarate + L-Leucine ⇌ L-Glutamate + 4MOP  (cytosol)
   Genes: NODE_1_2511953_2512837

2. L-Valine:2-oxoglutarate aminotransferase, EC 2.6.1.42
   2-Oxoglutarate + L-Valine ⇌ L-Glutamate + 3-Methyl-2-oxobutanoate  (cytosol)
   Genes: NODE_1_2511953_2512837

3. L-Isoleucine:2-oxoglutarate aminotransferase, EC 2.6.1.42
   2-Oxoglutarate + L-Isoleucine ⇌ L-Glutamate + 3MOP  (cytosol)
   Genes: NODE_1_2511953_2512837